Reactions with no subsystem in Amedibacillus dolichus (part 2 of 2)
Subsystem of 31971.0 (lanl/friendlyNets), a genome-scale metabolic model of Amedibacillus dolichus. It holds 179 reactions and 152 genes.

- S-Dihydroorotate + Menaquinone 8 => Orotate + Menaquinol 8 in the cytosol. dihydroorotic acid (menaquinone-8) (EC 1.3.3.1), encoded by WP_259335060.1.
- TTP + NAD => dTDP + NADP + H+ in the cytosol. NAD kinase (dTTP) (EC 2.7.1.23), encoded by WP_118365637.1.
- gly-pro-L + H2O => L-Proline + Glycine in the cytosol. methionyl aminopeptidase, encoded by WP_118365339.1.
- 1,2-diisotetradecanoyl-sn-glycerol 3-phosphate + CTP => CDP-1,2-diisotetradecanoylglycerol + PPi + H+ in the cytosol. isotetradecanoyl-phosphatidate cytidylyltransferase (EC 2.7.7.41), encoded by WP_118365296.1.
- L-Lactate + Ubiquinone-8 => Ubiquinol-8 + Pyruvate in the cytosol. lactate oxidation (EC 1.1.2.3), encoded by WP_118365691.1 or WP_118365174.1.
- UTP + Pyruvate => UDP + Phosphoenolpyruvate + H+ in the cytosol. UTP:pyruvate 2-O-phosphotransferase (EC 2.7.1.40), encoded by WP_004797893.1.
- Reducedferredoxin + CO2 + Acetyl-CoA + H+ <=> Oxidizedferredoxin + CoA + Pyruvate in the cytosol. pyruvate ferredoxin oxidoreductase (EC 1.2.7.1), encoded by WP_004800414.1.
- Pyruvate + CTP => Phosphoenolpyruvate + H+ + CDP in the cytosol. CTP:pyruvate 2-O-phosphotransferase (EC 2.7.1.40), encoded by WP_004797893.1.
- H2O + ATP + CO2 + Pyruvate => ADP + Phosphate + Oxaloacetate + 2 H+ in the cytosol. pyruvate carboxylase, no gene assigned.
- Diglucosyl-1,2 diisoheptadecanoylglycerol + 24 CDPglycerol <=> Isoheptadecanoyllipoteichoic acid (n=24), linked, unsubstituted + 24 CMP + 24 H+ in the cytosol. isoheptadecanoyl-lipoteichoic acid synthesis (n=24), linked, unsubstituted (EC 2.7.8.12), encoded by WP_118365581.1.
- H+ + dATP + GMP <=> GDP + dADP in the cytosol. guanylate kinase (GMP:dATP), encoded by WP_022420336.1.
- => RNA transcription in the cytosol. RNA transcription, encoded by (WP_118365778.1 or WP_118365779.1) and WP_004798765.1 and WP_004799889.1 and WP_022420647.1 and WP_004798227.1 and (WP_118365778.1 or WP_118365779.1) and WP_004797626.1.
- two linked disacharide pentapeptide and tetrapeptide murein units (uncrosslinked, middle of chain) + H2O <=> D-Alanine + two linked disacharide tetrapeptide murein units (uncrosslinked, middle of chain) in the cytosol. murein D,D-carboxypeptidase (murein5p4p) (periplasm) (EC 3.4.16.4), encoded by WP_040463303.1 or WP_040462908.1 or WP_022420916.1 or WP_118365338.1 or WP_022420907.1.
- two disacharide linked murein units, pentapeptide crosslinked tetrapeptide (A2pm->D-ala) (middle of chain) + H2O <=> D-Alanine + two disacharide linked murein units, tetrapeptide corsslinked tetrapeptide (A2pm->D-ala) (middle of chain) in the cytosol. murein D,D-carboxypeptidase (murein5px4p) (periplasm) (EC 3.4.16.4), encoded by WP_040463303.1 or WP_040462908.1 or WP_022420916.1 or WP_118365338.1 or WP_022420907.1.
- 45 ATP + 45 D-Alanine + Prenol-45n teichoic acid => 45 PPi + 45 AMP + 90 H+ + Prenol-45n teichoic acid-alanine substituted in the cytosol. D-alanine-poly(phosphoribitol) ligase (EC 6.1.1.13), no gene assigned.
- 24 ATP + 24 D-Alanine + Stearoyllipoteichoic acid (n=24), linked, unsubstituted => 24 PPi + 24 AMP + 48 H+ + Stearoyllipoteichoic acid (n=24), linked, D-alanine substituted in the cytosol. stearoyl-lipoteichoic acid synthesis (n=24), unlinked, D-alanine substituted, no gene assigned.
- two disacharide linked murein units, tetrapeptide corsslinked tetrapeptide (A2pm->D-ala) (middle of chain) + H2O <=> two linked disacharide tetrapeptide murein units (uncrosslinked, middle of chain) in the cytosol. murein D,D-endopeptidase (murein4px4p) (periplasm), encoded by WP_040463303.1 or WP_040462908.1 or WP_022420916.1 or WP_118365338.1 or WP_022420907.1.
- 1-tetradec-7-enoyl-sn-glycerol 3-phosphate + H2O => tetradecenoate + 2 H+ + Glycerol-3-phosphate in the cytosol. Lysophospholipase L1 (2-acylglycerophosphotidate, n-C14:1) (periplasm) (EC 3.1.1.5), encoded by WP_022420502.1.
- 1,2-didodecanoyl-sn-glycerol 3-phosphate + CTP => CDP-1,2-didodecanoylglycerol + PPi + H+ in the cytosol. CDP-diacylglycerol synthetase (n-C12:0) (EC 2.7.7.41), encoded by WP_118365296.1.
- Aminoacetaldehyde + H2O + NAD => NADH + Glycine + 2 H+ in the cytosol. aldehyde dehydrogenase (aminoacetaldehyde, NAD), encoded by WP_118365408.1.
- Ala-Leu + H2O => L-Alanine + L-Leucine in the cytosol. aminopeptidase (EC 3.4.13.18), encoded by WP_118365339.1.
- Diglucosyl-1,2 diisotetradecanoylglycerol + 24 CDPglycerol <=> Isotetradecanoyllipoteichoic acid (n=24), linked, unsubstituted + 24 CMP + 24 H+ in the cytosol. isotetradecanoyl-lipoteichoic acid synthesis (n=24), linked, unsubstituted (EC 2.7.8.12), encoded by WP_118365581.1.
- 24 UDP-N-acetylglucosamine + Isotetradecanoyllipoteichoic acid (n=24), linked, unsubstituted <=> Isotetradecanoyllipoteichoic acid (n=24), linked, N-acetyl-D-glucosamine + 24 UDP in the cytosol. isotetradecanoyl-lipoteichoic acid synthesis (n=24), linked, N-acetylglucosamine substituted (EC 2.7.8.-), encoded by WP_118365569.1.
- => Protein biosynthesis in the cytosol. Protein biosynthesis, encoded by WP_226811774.1 or WP_004798316.1 or (WP_022420098.1 and WP_022421056.1 and WP_004800767.1 and WP_022420062.1 and WP_004798312.1 and WP_004798264.1 and WP_004799717.1 and WP_004798242.1 and WP_004799479.1 and WP_002609166.1 and WP_022420240.1 and WP_235713711.1 and WP_022420846.1 and WP_004798230.1 and WP_004798095.1 and WP_004799415.1 and WP_004798256.1 and WP_004797630.1 and WP_004800557.1 and WP_004798260.1 and WP_118365340.1 and WP_022420464.1 and WP_004798096.1 and WP_022420239.1 and WP_118365657.1 and WP_118365478.1 and WP_118365794.1 and WP_004798249.1 and WP_083781332.1 and WP_022419797.1 and WP_118365260.1 and WP_004798267.1 and WP_118365224.1 and WP_004798246.1 and WP_118365434.1 and WP_004798238.1 and WP_004799496.1 and WP_004798268.1 and WP_004799421.1 and (WP_022420065.1 or WP_002609076.1) and WP_118365283.1 and WP_004798257.1 and (WP_259335101.1 or WP_259335102.1) and WP_004799460.1 and WP_004798250.1 and WP_004799505.1 and WP_004798314.1 and WP_004798244.1 and WP_182456243.1 and WP_004798245.1 and WP_004800769.1 and WP_008979808.1 and WP_004798282.1 and WP_118365448.1 and WP_004799265.1 and WP_004798241.1 and WP_004798225.1 and WP_004799515.1 and WP_118365608.1 and WP_004800728.1 and WP_004799868.1 and WP_004798283.1 and WP_022419689.1 and WP_004798228.1 and WP_004798259.1 and WP_004798782.1 and WP_004798255.1 and WP_118365276.1 and WP_004798248.1) or WP_004798311.1.
- GDP-L-rhamnose + NADP <=> GDP-4-oxo-L-rhamnose + NADPH + H+ in the cytosol. dTDP-6-deoxy-L-mannose:NADP+ 4-oxidoreductase (EC 1.1.1.133), encoded by WP_118365880.1.
- Glyoxalate + H2O + NAD <=> Oxalate + NADH + 2 H+ in the cytosol. aldehyde dehydrogenase (glyoxylate, NAD), encoded by WP_118365408.1.
- NAD + D-mannitol-1-phosphate <=> NADH + H+ + D-fructose-6-phosphate in the cytosol. D-Mannitol-1-phosphate:NAD+ 5-oxidoreductase (EC 1.1.1.17), encoded by WP_118365682.1 or WP_118365681.1.
- 1,2-dihexadec-9-enoyl-sn-glycerol 3-phosphate + CTP => CDP-1,2-dihexadec-9-enoylglycerol + PPi + H+ in the cytosol. CDP-diacylglycerol synthetase (n-C16:1) (EC 2.7.7.41), encoded by WP_118365296.1.
- 1,2-dianteisopentadecanoyl-sn-glycerol 3-phosphate + CTP => PPi + H+ + CDP-1,2-dianteisopentadecanoylglycerol in the cytosol. anteisopentadecanoyl-phosphatidate cytidylyltransferase (EC 2.7.7.41), encoded by WP_118365296.1.
- N-Acetyl-D-glucosamine(anhydrous)N-Acetylmuramyl-tripeptide + H2O <=> L-alanine-D-glutamate-meso-2,6-diaminoheptanedioate + N-Acetyl-D-glucosamine(anhydrous)N-Acetylmuramic acid in the cytosol. N-Acetyl-D-glucosamine(anhydrous)N-Acetylmuramyl-tripeptide amidase, encoded by WP_040463829.1 or WP_118365802.1 or WP_118365754.1.
- 1,6-anhydrous-N-Acetylmuramyl-tripeptide + H2O <=> 1,6-anhydrous-N-Acetylmuramate + L-alanine-D-glutamate-meso-2,6-diaminoheptanedioate in the cytosol. anhydrous-N-Acetylmuramyl-tripeptide amidase, encoded by WP_040463829.1 or WP_118365802.1 or WP_118365754.1.
- 1,6-anhydrous-N-Acetylmuramyl-tetrapeptide + H2O <=> L-alanine-D-glutamate-meso-2,6-diaminoheptanedioate-D-alanine + 1,6-anhydrous-N-Acetylmuramate in the cytosol. anhydrous-N-Acetylmuramyl-tetrapeptide amidase, encoded by WP_040463829.1 or WP_118365802.1 or WP_118365754.1.
- N-Acetyl-D-glucosamine(anhydrous)N-Acetylmuramyl-tetrapeptide + H2O <=> L-alanine-D-glutamate-meso-2,6-diaminoheptanedioate-D-alanine + N-Acetyl-D-glucosamine(anhydrous)N-Acetylmuramic acid in the cytosol. N-Acetyl-D-glucosamine(anhydrous)N-Acetylmuramyl-tetrapeptide amidase, encoded by WP_040463829.1 or WP_118365802.1 or WP_118365754.1.
- 2-Acyl-sn-glycero-3-phosphoglycerol tetradec-7-enoyl + H2O => H+ + Glycerophosphoglycerol + tetradecenoate in the cytosol. Lysophospholipase L2 (2-acylglycerophosphoglycerol, n-C14:1) (EC 3.1.1.5), encoded by WP_022420502.1.
- D-Fructose + ATP => ADP + H+ + D-fructose-6-phosphate in the cytosol. ATP:D-fructose 6-phosphotransferase (EC 2.7.1.1, 2.7.1.4), encoded by WP_118365906.1 or WP_118365784.1.
- H2O + Arbutin-6P <=> D-glucose-6-phosphate + Quinol in the cytosol. Arbutin 6-phosphate glucohydrolase (EC 3.2.1.86), encoded by WP_259335240.1 or WP_118365249.1.
- H2O + Salicin-6P => D-glucose-6-phosphate + Saligenin in the cytosol. 6-phospho-beta-glucosidase, encoded by WP_259335240.1 or WP_118365249.1.
- 1,2-dianteisoheptadecanoyl-sn-glycerol 3-phosphate + CTP => CDP-1,2-dianteisoheptadecanoylglycerol + PPi + H+ in the cytosol. anteisoheptadecanoyl-phosphatidate cytidylyltransferase (EC 2.7.7.41), encoded by WP_118365296.1.
- H2O + Maltohexaose <=> D-Glucose + Maltopentaose in the cytosol. Maltodextrin glucosidase (maltohexaose), encoded by WP_118365613.1 or WP_118365695.1 or WP_118365614.1.
- Maltopentaose + H2O <=> Maltotetraose + D-Glucose in the cytosol. Maltodextrin glucosidase (maltopentaose), encoded by WP_118365613.1 or WP_118365695.1 or WP_118365614.1.
- Maltose + Maltohexaose <=> Maltoheptaose + D-Glucose in the cytosol. Amylomaltase (maltohexaose) (EC 2.4.1.25), encoded by WP_118365598.1.
- Phosphate + Maltopentaose <=> Glucose-1-phosphate + Maltotetraose in the cytosol. Maltodextrin phosphorylase (maltopentaose), encoded by WP_022421077.1.
- Phosphate + Glycogen <=> Glucose-1-phosphate + glycogen(n-1) in the cytosol. 1,4-alpha-glucan-branching enzyme, encoded by WP_022421077.1.
- Phosphate + Maltohexaose <=> Glucose-1-phosphate + Maltopentaose in the cytosol. Maltodextrin phosphorylase (maltohexaose), encoded by WP_022421077.1.
- glycogen(n-1) + ADPglucose <=> Glycogen + ADP in the cytosol. glycogen synthase (ADPGlc) (EC 2.4.1.21), encoded by WP_004800753.1.
- L-Lactate + Menaquinone 8 => Pyruvate + Menaquinol 8 in the cytosol. L-Lactate dehydrogenase (menaquinone) (EC 1.1.2.3), encoded by WP_118365691.1 or WP_118365174.1.
- Diglucosyl-1,2 dianteisopentadecanoylglycerol + 24 CDPglycerol <=> 24 CMP + 24 H+ + Anteisopentadecanoyllipoteichoic acid (n=24), linked, unsubstituted in the cytosol. anteisopentadecanoyl-lipoteichoic acid synthesis (n=24), linked, unsubstituted (EC 2.7.8.12), encoded by WP_118365581.1.
- Anteisopentadecanoyllipoteichoic acid (n=24), linked, unsubstituted + 24 UDP-N-acetylglucosamine <=> Anteisopentadecanoyllipoteichoic acid (n=24), linked, N-acetyl-D-glucosamine + 24 UDP in the cytosol. anteisopentadecanoyl-lipoteichoic acid synthesis (n=24), linked, N-acetylglucosamine substituted (EC 2.7.8.-), encoded by WP_118365569.1.
- Diglucosyl-1,2 dianteisoheptadecanoylglycerol + 24 CDPglycerol <=> Anteisoheptadecanoyllipoteichoic acid (n=24), linked, unsubstituted + 24 CMP + 24 H+ in the cytosol. anteisoheptadecanoyl-lipoteichoic acid synthesis (n=24), linked, unsubstituted (EC 2.7.8.12), encoded by WP_118365581.1.
- 2-Acyl-sn-glycero-3-phosphoethanolamine tetradec-7-enoyl + H2O => H+ + Glycerophosphoethanolamine + tetradecenoate in the cytosol. Lysophospholipase L2 (2-acylglycerophosphoethanolamine, n-C14:1) (EC 3.1.1.5), encoded by WP_022420502.1.
- 1,2-dioctadec-11-enoyl-sn-glycerol 3-phosphate + CTP => PPi + H+ + CDP-1,2-dioctadec-11-enoylglycerol in the cytosol. CDP-diacylglycerol synthetase (n-C18:1) (EC 2.7.7.41), encoded by WP_118365296.1.
- 1,2-dihexadecanoyl-sn-glycerol 3-phosphate + CTP => PPi + H+ + CDP-1,2-dihexadecanoylglycerol in the cytosol. CDP-diacylglycerol synthetase (n-C16:0) (EC 2.7.7.41), encoded by WP_118365296.1.
- Isopentenyldiphosphate + pendp => PPi + H+ + all-trans-Hexaprenyl diphosphate in the cytosol. PPTT (EC 2.5.1.-, 2.5.1.33), encoded by WP_118365435.1.
- Isopentenyldiphosphate + all-trans-Hexaprenyl diphosphate => all-trans-Heptaprenyl diphosphate + PPi + H+ in the cytosol. trans-hexaprenyltranstransferase (EC 2.5.1.-, 2.5.1.30), encoded by WP_118365435.1.
- Isopentenyldiphosphate + all-trans-Heptaprenyl diphosphate => Farnesylfarnesylgeraniol + PPi + H+ in the cytosol. rxn12008 (EC 2.5.1.-), no gene assigned.
- Diglucosyl-1,2 diisopentadecanoylglycerol + 24 CDPglycerol <=> 24 CMP + 24 H+ + Isopentadecanoyllipoteichoic acid (n=24), linked, unsubstituted in the cytosol. isopentadecanoyl-lipoteichoic acid synthesis (n=24), linked, unsubstituted (EC 2.7.8.12), encoded by WP_118365581.1.
- Isopentadecanoyllipoteichoic acid (n=24), linked, unsubstituted + 24 UDP-N-acetylglucosamine <=> Isopentadecanoyllipoteichoic acid (n=24), linked, N-acetyl-D-glucosamine + 24 UDP in the cytosol. isopentadecanoyl-lipoteichoic acid synthesis (n=24), linked, N-acetylglucosamine substituted (EC 2.7.8.-), encoded by WP_118365569.1.
- H2O + H+ + L-2-Lysophosphatidylethanolamine => Glycerophosphoethanolamine + ocdca in the cytosol. Lysophospholipase L1 (2-acylglycerophosphoethanolamine, n-C18:0) (periplasm) (EC 3.1.1.5), encoded by WP_022420502.1.
- 1,2-diisopentadecanoyl-sn-glycerol 3-phosphate + CTP => PPi + H+ + CDP-1,2-diisopentadecanoylglycerol in the cytosol. isopentadecanoyl-phosphatidate cytidylyltransferase (EC 2.7.7.41), encoded by WP_118365296.1.
- 2-tetradec-7-enoyl-sn-glycerol 3-phosphate + H2O => 2 H+ + Glycerol-3-phosphate + tetradecenoate in the cytosol. Lysophospholipase L2 (2-acylglycerophosphotidate, n-C14:1) (EC 3.1.1.5), encoded by WP_022420502.1.
- three disacharide linked murein units (tetrapeptide crosslinked tetrapeptide (A2pm->D-ala) & tetrapeptide corsslinked tetrapeptide (A2pm->D-ala)) (middle of chain) + H2O <=> three disacharide linked murein units (tetrapeptide crosslinked tetrapeptide (A2pm->D-ala), one uncrosslinked tetrapaptide) (middle of chain) in the cytosol. murein D,D-endopeptidase (murein4px4px4p) (periplasm), encoded by WP_040463303.1 or WP_040462908.1 or WP_022420916.1 or WP_118365338.1 or WP_022420907.1.
- cellobiose 6-phoshate + H2O => D-Glucose + D-glucose-6-phosphate in the cytosol. 6-phospho-beta-D-glucosyl-(1->4)-D-glucose 6-phosphoglucohydrolase (EC 3.2.1.86), encoded by WP_259335240.1 or WP_118365249.1.
- Diglucosyl-1,2 dimyristoylglycerol + 24 CDPglycerol <=> Myristoyllipoteichoic acid (n=24), linked, unsubstituted + 24 CMP + 24 H+ in the cytosol. myristoyl-lipoteichoic acid synthesis (n=24), linked, unsubstituted (EC 2.7.8.12), encoded by WP_118365581.1.
- 24 UDP-N-acetylglucosamine + Myristoyllipoteichoic acid (n=24), linked, unsubstituted <=> Myristoyllipoteichoic acid (n=24), linked, N-acetyl-D-glucosamine + 24 UDP in the cytosol. myristoyl-lipoteichoic acid synthesis (n=24), linked, N-acetylglucosamine substituted (EC 2.7.8.-), encoded by WP_118365569.1.
- 45 CDPglycerol + N-Acetyl-beta-D-mannosaminyl-1,4-N-acetyl-D- glucosaminyldiphosphoundecaprenol <=> 45 CMP + 45 H+ + Prenol-45n teichoic acid in the cytosol. CDP-glycerol:poly(glycerophosphate) glycerophosphotransferase (EC 2.7.8.12), encoded by WP_118365581.1 and (WP_118365582.1 or WP_118365579.1 or WP_118365578.1).
- 45 UDP-glucose + Prenol-45n teichoic acid => 45 UDP + Prenol-45n teichoic acid-glucose substituted in the cytosol. Poly(glycerol-phosphate) alpha-glucosyltransferase (EC 2.4.1.52), no gene assigned.
- AMP + Triphosphate <=> ADP + PPi in the cytosol. adenylate kinase (Inorganic triphosphate), encoded by WP_004798235.1.
- Diglucosyl-1,2 dipalmitoylglycerol + 24 CDPglycerol <=> 24 CMP + 24 H+ + Palmitoyllipoteichoic acid (n=24), linked, unsubstituted in the cytosol. palmitoyl-lipoteichoic acid synthesis (n=24), linked, unsubstituted (EC 2.7.8.12), encoded by WP_118365581.1.
- Palmitoyllipoteichoic acid (n=24), linked, unsubstituted + 24 UDP-N-acetylglucosamine <=> Palmitoyllipoteichoic acid (n=24), linked, N-acetyl-D-glucosamine + 24 UDP in the cytosol. palmitoyl-lipoteichoic acid synthesis (n=24), linked, N-acetylglucosamine substituted (EC 2.7.8.-), encoded by WP_118365569.1.
- Cystathionine + H2O => NH3 + Pyruvate + Homocysteine in the cytosol. Cystathionine L-homocysteine-lyase (deaminating) (EC 4.4.1.8), encoded by WP_259335131.1.
- 1,2-diisoheptadecanoyl-sn-glycerol 3-phosphate + CTP => PPi + H+ + CDP-1,2-diisoheptadecanoylglycerol in the cytosol. isoheptadecanoyl-phosphatidate cytidylyltransferase (EC 2.7.7.41), encoded by WP_118365296.1.
- 1,2-ditetradecanoyl-sn-glycerol 3-phosphate + CTP => PPi + H+ + CDP-1,2-ditetradecanoylglycerol in the cytosol. CDP-diacylglycerol synthetase (n-C14:0) (EC 2.7.7.41), encoded by WP_118365296.1.
- 5-Hydroxyisourate + H2O => CO2 + H+ + (R)-Allantoin in the cytosol. rxn04132, no gene assigned.
- H2O + 5-Hydroxyisourate => Allantoin + CO2 + H+ in the cytosol. rxn04133, no gene assigned.
- NH3 + Glyoxalate => Iminoglycine + H2O in the cytosol. RXN-13329, no gene assigned.
- Enterobactin + fe3 => Fe-enterochlin in the extracellular space. enterobactin Fe(III) binding (spontaneous), no gene assigned.
- Succinylbenzoyl-CoA => CoA + 1-4-Dihydroxy-2-naphthoate in the cytosol. O-Succinylbenzoyl-CoA 1,4-dihydroxy-2-naphthoate-lyase (EC 4.1.3.36), no gene assigned.
- 2 S + Dethiobiotin => H+ + BIOT + H2S in the cytosol. biotin synthase, no gene assigned.
- NADPH + NH3 + 2 H+ + tetrahydrodipicolinate => NADP + meso-2,6-Diaminopimelate in the cytosol. diaminopimelate dehydrogenase, no gene assigned.
- 30 UDP-N-acetyl-D-galactosamine + H2O + 30 UDP-glucose => 30 UDP + 30 H+ + 30 UMP + tcam in the cytosol. TECA4S, no gene assigned.
- 1,2-Diacyl-sn-glycerol dioctadecanoyl + UDP-glucose => Monoglucosyl-1,2 distearoylglycerol + UDP in the cytosol. stearoyl-UDP-glucosyltransferase (monoglucosyl), no gene assigned.
- UDP-glucose + Monoglucosyl-1,2 distearoylglycerol => UDP + Diglucosyl-1,2 distearoylglycerol in the cytosol. stearoyl-UDP-glucosyltransferase (diglucosyl), no gene assigned.
- Diglucosyl-1,2 distearoylglycerol + 24 CDPglycerol <=> Stearoyllipoteichoic acid (n=24), linked, unsubstituted + 24 CMP + 24 H+ in the cytosol. stearoyl-lipoteichoic acid synthesis (n=24), linked, unsubstituted (EC 2.7.8.12), encoded by WP_118365581.1.
- 24 UDP-N-acetylglucosamine + Stearoyllipoteichoic acid (n=24), linked, unsubstituted <=> Stearoyllipoteichoic acid (n=24), linked, N-acetyl-D-glucosamine + 24 UDP in the cytosol. stearoyl-lipoteichoic acid synthesis (n=24), linked, N-acetylglucosamine substituted (EC 2.7.8.-), encoded by WP_118365569.1.
- 24 UDP-glucose + Stearoyllipoteichoic acid (n=24), linked, unsubstituted => 24 UDP + Stearoyllipoteichoic acid (n=24), linked, glucose substituted in the cytosol. stearoyl-lipoteichoic acid synthesis (n=24), linked, glucose substituted (EC 2.4.1.52), no gene assigned.
- Fumarate + 2-Demethylmenaquinol 8 => Succinate + 2-Demethylmenaquinone 8 in the cytosol. fumarate reductase (EC 1.3.99.1), no gene assigned.
- ATP + 1,2-Diacyl-sn-glycerol dioctadecanoyl => ADP + 1,2-dioctadecanoyl-sn-glycerol 3-phosphate in the cytosol. diacylglycerol kinase (n-C18:0) (EC 2.7.1.107), no gene assigned.
- 1,2-dioctadecanoyl-sn-glycerol 3-phosphate + CTP => CDP-1,2-dioctadecanoylglycerol + PPi + H+ in the cytosol. CDP-diacylglycerol synthetase (n-C18:0) (EC 2.7.7.41), encoded by WP_118365296.1.
- H2O + Adenosine 3-5-bisphosphate => Phosphate + AMP in the cytosol. Adenosine 3',5'-bisphosphate 3'-phosphohydrolase (EC 3.1.3.7), no gene assigned.
- H2O + (2R)-2-azaniumyl-4-{[(2R)-2-azaniumyl-2-carboxylatoethyl]sulfanyl}butanoate => L-Cysteine + L-Homoserine in the cytosol. CYSTATHIONASE-RXN, no gene assigned.
- Phosphate + Deoxyuridine => Uracil + Ribose 1-phosphate in the cytosol. uridine phosphorylase, no gene assigned.
- Chlorophyll b + NADP => 7(1)-Hydroxychlorophyll a + NADPH + O2 in the cytosol. RXN-7678, no gene assigned.